One subsystem of m9-EX_fer_e:2.91Context_Model (extrevaro/e-merlin), a genome-scale metabolic model of Pseudomonas putida KT2440: 19 reactions and 18 genes.
The model file names no subsystems; reactions are grouped by the subsystem or pathway that their identifiers have in BiGG, VMH, KEGG or MetaCyc, so a group may be only a fragment of its pathway.

reaction | equation | compartment | EC | gene rule | PMID
Aspartate carbamoyltransferase | L-Aspartate + Carbamoyl phosphate => N-Carbamoyl-L-aspartate + H+ + Phosphate | cytosol | 2.1.3.2 | PP_4998 and PP_4999 | -
Dihydroorotase | (S)-Dihydroorotate + H2O <=> N-Carbamoyl-L-aspartate + H+ | cytosol | 3.5.2.3 | PP_1086 | -
Dihydoorotic acid dehydrogenase (quinone8) | (S)-Dihydroorotate + Ubiquinone-8 => Orotate C5H3N2O4 + Ubiquinol-8 | cytosol | - | PP_2095 | -
Orotate phosphoribosyltransferase | Orotidine 5'-phosphate + Diphosphate <=> Orotate C5H3N2O4 + 5-Phospho-alpha-D-ribose 1-diphosphate | cytosol | 2.4.2.10 | PP_5291 | -
Glutamine phosphoribosyldiphosphate amidotransferase | L-Glutamine + H2O + 5-Phospho-alpha-D-ribose 1-diphosphate => L-Glutamate + Diphosphate + 5-Phospho-beta-D-ribosylamine | cytosol | 2.4.2.14 | PP_2000 | -
Phosphoribosylglycinamide formyltransferase | 10-Formyltetrahydrofolate + N1-(5-Phospho-D-ribosyl)glycinamide <=> N2-Formyl-N1-(5-phospho-D-ribosyl)glycinamide + H+ + 5,6,7,8-Tetrahydrofolate | cytosol | 2.1.2.2 | PP_1664 | -
Phosphoribosylformylglycinamidine synthase | ATP C10H12N5O13P3 + N2-Formyl-N1-(5-phospho-D-ribosyl)glycinamide + L-Glutamine + H2O => ADP C10H12N5O10P2 + 2-(Formamido)-N1-(5-phospho-D-ribosyl)acetamidine + L-Glutamate + H+ + Phosphate | cytosol | 6.3.5.3 | PP_1037 | -
Phosphoribosylaminoimidazole synthase | ATP C10H12N5O13P3 + 2-(Formamido)-N1-(5-phospho-D-ribosyl)acetamidine => ADP C10H12N5O10P2 + 5-amino-1-(5-phospho-D-ribosyl)imidazole + 2 H+ + Phosphate | cytosol | 6.3.3.1 | PP_1665 | -
Phosphoribosylaminoimidazole carboxylase | 5-amino-1-(5-phospho-D-ribosyl)imidazole + ATP C10H12N5O13P3 + Bicarbonate => 5-phosphoribosyl-5-carboxyaminoimidazole + ADP C10H12N5O10P2 + H+ + Phosphate | cytosol | 6.3.4.18 | PP_5335 | -
Phosphoribosylaminoimidazole carboxylase (mutase rxn) | 5-amino-1-(5-phospho-D-ribosyl)imidazole-4-carboxylate <=> 5-phosphoribosyl-5-carboxyaminoimidazole | cytosol | 5.4.99.18 | PP_5336 | -
Phosphoribosylaminoimidazolecarboxamide formyltransferase | 10-Formyltetrahydrofolate + 5-Amino-1-(5-Phospho-D-ribosyl)imidazole-4-carboxamide <=> 5-Formamido-1-(5-phospho-D-ribosyl)imidazole-4-carboxamide + 5,6,7,8-Tetrahydrofolate | cytosol | 2.1.2.3 | PP_4822 | -
IMP cyclohydrolase | H2O + IMP C10H11N4O8P <=> 5-Formamido-1-(5-phospho-D-ribosyl)imidazole-4-carboxamide | cytosol | 2.1.2.3, 3.5.4.10 | PP_4822 | -
IMP dehydrogenase | H2O + IMP C10H11N4O8P + Nicotinamide adenine dinucleotide => H+ + Nicotinamide adenine dinucleotide - reduced + Xanthosine 5'-phosphate | cytosol | 1.1.1.205 | PP_1031 | -
GMP synthase | ATP C10H12N5O13P3 + L-Glutamine + H2O + Xanthosine 5'-phosphate => AMP C10H12N5O7P + L-Glutamate + GMP C10H12N5O8P + 2 H+ + Diphosphate | cytosol | 6.3.5.2 | PP_1032 | -
Orotidine-5'-phosphate decarboxylase | H+ + Orotidine 5'-phosphate => CO2 + UMP C9H11N2O9P | cytosol | 4.1.1.23 | PP_1815 | -
Phosphoribosylaminoimidazolesuccinocarboxamide synthase | 5-amino-1-(5-phospho-D-ribosyl)imidazole-4-carboxylate + L-Aspartate + ATP C10H12N5O13P3 => (S)-2-[5-Amino-1-(5-phospho-D-ribosyl)imidazole-4-carboxamido]succinate + ADP C10H12N5O10P2 + H+ + Phosphate | cytosol | 6.3.2.6 | PP_1240 | -
Adenylosuccinate lyase | (S)-2-[5-Amino-1-(5-phospho-D-ribosyl)imidazole-4-carboxamido]succinate <=> 5-Amino-1-(5-Phospho-D-ribosyl)imidazole-4-carboxamide + Fumarate | cytosol | 4.3.2.2 | PP_4016 | -
Adenylsuccinate lyase | N6-(1,2-Dicarboxyethyl)-AMP <=> AMP C10H12N5O7P + Fumarate | cytosol | 4.3.2.2 | PP_4016 | -
Adenylosuccinate synthase | L-Aspartate + GTP C10H12N5O14P3 + IMP C10H11N4O8P => N6-(1,2-Dicarboxyethyl)-AMP + GDP C10H12N5O11P2 + 2 H+ + Phosphate | cytosol | 6.3.4.4 | PP_4889 | -

Genes: PP_4998, PP_4999, PP_2095, PP_1086, PP_1664, PP_2000, PP_1032, PP_4822, PP_1031, PP_1815, PP_5291, PP_1665, PP_1240, PP_1037, PP_4016, PP_4889, PP_5335, PP_5336

Subsystem: Purine and Pyrimidine Biosynthesis